SRR9219907.asm1 (Gibbons-Lab/2021_microbiome_course_data): Arginine and proline metabolism
Organism: an organism or community that the file does not name
58 reactions and 53 genes.
The model file names no subsystems; reactions are grouped by the subsystem or pathway that their identifiers have in BiGG, VMH, KEGG or MetaCyc, so a group may be only a fragment of its pathway.

1. Acetylornithine deacetylase, EC 3.5.1.14, 3.5.1.16
   N2-Acetyl-L-ornithine + H2O -> Acetate + Ornithine  (cytosol)
   Genes: k141_1065_13 or k141_547_11

2. Ornithine carbamoyltransferase, EC 2.1.3.3
   Carbamoyl phosphate + Ornithine <-> L-Citrulline + H+ + Phosphate  (cytosol)
   Genes: k141_1079_118

3. Argininosuccinate synthase, EC 6.3.4.5
   L-Aspartate + ATP + L-Citrulline -> AMP + N(omega)-(L-Arginino)succinate + H+ + Diphosphate  (cytosol)
   Genes: k141_203_44 or k141_547_8

4. Argininosuccinate lyase, EC 4.3.2.1
   N(omega)-(L-Arginino)succinate <-> L-Arginine + Fumarate  (cytosol)
   Genes: k141_203_44 or k141_547_8

5. Arginine decarboxylase, EC 4.1.1.19
   L-Arginine + H+ -> Agmatine + CO2  (cytosol)
   Genes: k141_669_113 or k141_785_90

6. Agmatinase, EC 3.5.3.11
   Agmatine + H2O -> Putrescine + Urea  (cytosol)
   Genes: k141_785_88

7. Putrescine Transaminase, EC 2.6.1.29, 2.6.1.82
   2-Oxoglutarate + Putrescine -> 4-Aminobutanal + L-Glutamate  (cytosol)
   Genes: k141_143_33 or k141_818_70

8. Aminobutyraldehyde dehydrogenase, EC 1.2.1.-, 1.2.1.19, 1.2.1.3
   4-Aminobutanal + H2O + Nicotinamide adenine dinucleotide -> 4-Aminobutanoate + 2 H+ + Nicotinamide adenine dinucleotide - reduced  (cytosol)
   Genes: k141_1065_51 or k141_298_1 or k141_924_13 or k141_993_6

9. 4-aminobutyrate transaminase, EC 2.6.1.19
   4-Aminobutanoate + 2-Oxoglutarate -> L-Glutamate + Succinic semialdehyde  (cytosol)
   Genes: k141_1065_49 or k141_143_33 or k141_162_77

10. N-acetylglutamate synthase, EC 2.3.1.1
   Acetyl-CoA + L-Glutamate -> N-Acetyl-L-glutamate + Coenzyme A + H+  (cytosol)
   Genes: k141_1042_38

11. Acetylglutamate kinase, EC 2.7.2.8
   N-Acetyl-L-glutamate + ATP -> N-Acetyl-L-glutamyl 5-phosphate + ADP  (cytosol)
   Genes: k141_547_9

12. N-acetyl-g-glutamyl-phosphate reductase, EC 1.2.1.38
   N-Acetyl-L-glutamate 5-semialdehyde + Nicotinamide adenine dinucleotide phosphate + Phosphate <-> N-Acetyl-L-glutamyl 5-phosphate + H+ + Nicotinamide adenine dinucleotide phosphate - reduced  (cytosol)
   Genes: k141_547_10

13. Acetylornithine transaminase, EC 2.6.1.11
   N2-Acetyl-L-ornithine + 2-Oxoglutarate <-> N-Acetyl-L-glutamate 5-semialdehyde + L-Glutamate  (cytosol)
   Genes: k141_1065_49 or k141_116_22 or k141_143_33 or k141_162_77 or k141_818_70

14. N-acetylornithine deacetylase
   N-Acetyl-L-glutamate 5-semialdehyde + H2O -> Acetate + L-Glutamate 5-semialdehyde  (cytosol)
   Genes: k141_547_11

15. L-glutamate 5-semialdehyde dehydratase (spontaneous)
   L-Glutamate 5-semialdehyde -> 1-Pyrroline-5-carboxylate + H2O + H+  (cytosol)
   Genes: none (spontaneous)

16. 1-pyrroline-5-carboxylate dehydrogenase, EC 1.2.1.88, 1.5.1.12
   1-Pyrroline-5-carboxylate + 2 H2O + Nicotinamide adenine dinucleotide -> L-Glutamate + H+ + Nicotinamide adenine dinucleotide - reduced  (cytosol)
   Genes: k141_232_79

17. Glutamate 5-kinase, EC 2.7.2.11
   ATP + L-Glutamate -> ADP + L-Glutamate 5-phosphate  (cytosol)
   Genes: k141_806_39 or k141_806_40

18. Glutamate-5-semialdehyde dehydrogenase, EC 1.2.1.41
   L-Glutamate 5-phosphate + H+ + Nicotinamide adenine dinucleotide phosphate - reduced -> L-Glutamate 5-semialdehyde + Nicotinamide adenine dinucleotide phosphate + Phosphate  (cytosol)
   Genes: k141_806_39

19. Ornithine transaminase, EC 2.6.1.13
   2-Oxoglutarate + Ornithine <-> L-Glutamate 5-semialdehyde + L-Glutamate  (cytosol)
   Genes: k141_116_22 or k141_162_77 or k141_818_70

20. 2-keto-4-methylthiobutyrate transamination, EC 2.6.1.5, 2.6.1.57
   2-keto-4-methylthiobutyrate + L-Glutamate -> 2-Oxoglutarate + L-Methionine  (cytosol)
   Genes: k141_669_47

21. L erythro 4 Hydroxyglutamate2 oxoglutarate aminotransferase, EC 2.6.1.23
   2-Oxoglutarate + L erythro 4 Hydroxyglutamate -> 4 Hydroxy 2 oxoglutarate + L-Glutamate  (cytosol)
   Genes: k141_166_45 or k141_179_21 or k141_298_6 or k141_55_20 or k141_669_47 or k141_824_20

22. Succinylornithine transaminase, EC 2.6.1.81
   2-Oxoglutarate + N2-Succinyl-L-ornithine -> L-Glutamate + N2-Succinyl-L-glutamate 5-semialdehyde  (cytosol)
   Genes: k141_116_22 or k141_162_77

23. Succinylglutamic semialdehyde dehydrogenase, EC 1.2.1.71
   H2O + Nicotinamide adenine dinucleotide + N2-Succinyl-L-glutamate 5-semialdehyde -> 2 H+ + Nicotinamide adenine dinucleotide - reduced + N2-Succinyl-L-glutamate  (cytosol)
   Genes: k141_162_75

24. Succinylglutamate desuccinylase, EC 3.5.1.96
   H2O + N2-Succinyl-L-glutamate -> L-Glutamate + Succinate  (cytosol)
   Genes: k141_162_73

25. Glutamate 5 semialdehyde dehydrogenase, EC 1.2.1.41
   L-Glutamate 5-phosphate + H+ + Nicotinamide adenine dinucleotide - reduced -> L-Glutamate 5-semialdehyde + Nicotinamide adenine dinucleotide + Phosphate  (cytosol)
   Genes: k141_806_39

26. Pyrroline-5-carboxylate reductase, EC 1.5.1.2
   1-Pyrroline-5-carboxylate + 2 H+ + Nicotinamide adenine dinucleotide phosphate - reduced -> Nicotinamide adenine dinucleotide phosphate + L-Proline  (cytosol)
   Genes: k141_145_14

27. Proline dehydrogenase, EC 1.5.-.-, 1.5.99.8
   Flavin adenine dinucleotide oxidized + L-Proline -> 1-Pyrroline-5-carboxylate + Flavin adenine dinucleotide reduced + H+  (cytosol)
   Genes: k141_232_79

28. Pyrroline-5-carboxylate reductase(nadh), EC 1.5.1.2, 1.5.99.8
   1-Pyrroline-5-carboxylate + 2 H+ + Nicotinamide adenine dinucleotide - reduced -> Nicotinamide adenine dinucleotide + L-Proline  (cytosol)
   Genes: k141_145_14

29. Proline dehydrogenase (q8)
   L-Proline + Ubiquinone-8 -> 1-Pyrroline-5-carboxylate + H+ + Ubiquinol-8  (cytosol)
   Genes: k141_232_79

30. PROR
   L-Proline <-> D-Proline + H+  (cytosol)

31. Succinate-semialdehyde dehydrogenase (NAD), EC 1.2.1.16, 1.2.1.24
   H2O + Nicotinamide adenine dinucleotide + Succinic semialdehyde -> 2 H+ + Nicotinamide adenine dinucleotide - reduced + Succinate  (cytosol)
   Genes: k141_143_32 or k141_405_16 or k141_43_25 or k141_818_23

32. Succinate-semialdehyde dehydrogenase (NADP), EC 1.2.1.16, 1.2.1.79
   H2O + Nicotinamide adenine dinucleotide phosphate + Succinic semialdehyde -> 2 H+ + Nicotinamide adenine dinucleotide phosphate - reduced + Succinate  (cytosol)
   Genes: k141_143_32 or k141_232_79 or k141_405_16 or k141_43_25

33. Spermidine synthase, EC 2.5.1.16
   S-Adenosylmethioninamine + Putrescine -> 5-Methylthioadenosine + H+ + Spermidine  (cytosol)
   Genes: k141_113_19

34. Methylthioadenosine nucleosidase, EC 3.2.2.16, 3.2.2.9
   5-Methylthioadenosine + H2O -> 5-Methylthio-D-ribose + Adenine  (cytosol)
   Genes: k141_1055_43

35. 5-methylthioribose kinase, EC 2.7.1.100
   5-Methylthio-D-ribose + ATP -> 5-Methylthio-5-deoxy-D-ribose 1-phosphate + ADP + H+  (cytosol)
   Genes: k141_1115_2

36. 5-methylthioribose-1-phosphate isomerase, EC 5.3.1.23
   5-Methylthio-5-deoxy-D-ribose 1-phosphate <-> 5-Methylthio-5-deoxy-D-ribulose 1-phosphate  (cytosol)
   Genes: k141_1115_2

37. 5-Methylthio-5-deoxy-D-ribulose 1-phosphate dehydratase, EC 4.2.1.109
   5-Methylthio-5-deoxy-D-ribulose 1-phosphate -> 2,3-diketo-5-methylthio-1-phosphopentane + H2O  (cytosol)

38. Glutathionylspermidine synthetase, EC 6.3.1.8, 6.3.1.9
   ATP + Reduced glutathione + Spermidine -> ADP + Glutathionylspermidine + H+ + Phosphate  (cytosol)
   Genes: k141_736_76

39. Glutathionylspermidine amidase, EC 3.5.1.-, 3.5.1.78
   Glutathionylspermidine + H2O -> Reduced glutathione + Spermidine  (cytosol)
   Genes: k141_736_76

40. Arginine racemase
   L-Arginine <-> D-Arginine  (cytosol)
   Genes: k141_669_46

41. Arginine succinyltransferase, EC 2.3.1.109
   L-Arginine + Succinyl-CoA -> Coenzyme A + H+ + N2-Succinyl-L-arginine  (cytosol)
   Genes: k141_162_76

42. Succinylarginine dihydrolase, EC 3.5.3.23
   2 H2O + 2 H+ + N2-Succinyl-L-arginine -> CO2 + 2 Ammonium + N2-Succinyl-L-ornithine  (cytosol)
   Genes: k141_162_74

43. Ornithine carbamoyltransferase  catabolic
   L-Citrulline + H+ + Phosphate -> Carbamoyl phosphate + Ornithine  (cytosol)
   Genes: k141_1079_118

44. Ornithine Decarboxylase, EC 4.1.1.17
   H+ + Ornithine -> CO2 + Putrescine  (cytosol)
   Genes: k141_647_3 or k141_824_103

45. Adenosylmethionine decarboxylase, EC 4.1.1.50
   S-Adenosyl-L-methionine + H+ -> S-Adenosylmethioninamine + CO2  (cytosol)
   Genes: k141_113_20

46. Aminopeptidase (pro-gly)
   H2O + L-Prolinylglycine -> Glycine + L-Proline  (cytosol)
   Genes: k141_1079_124 or k141_527_43 or k141_55_24 or k141_806_45

47. Arginine decarboxylase, EC 4.1.1.19
   L-Arginine + H+ -> Agmatine + CO2  (periplasm)
   Genes: k141_785_90

48. Carbamoyl-phosphate synthase (glutamine-hydrolysing), EC 6.3.5.5
   2 ATP + L-Glutamine + H2O + Bicarbonate -> 2 ADP + Carbamoyl phosphate + L-Glutamate + 2 H+ + Phosphate  (cytosol)
   Genes: k141_1079_112 or k141_113_104 or k141_113_105 or (k141_113_104 and k141_113_105)

49. Oxoarginine decarboxylase, EC 4.1.1.75
   2-Oxoarginine + H+ -> CO2 + 4-Guanidinobutanal  (cytosol)

50. 4 Guanidinobutanoate, EC 1.2.1.54
   4-Guanidinobutanal + H2O + Nicotinamide adenine dinucleotide -> 4 Guanidinobutanoate + 2 H+ + Nicotinamide adenine dinucleotide - reduced  (cytosol)
   Genes: k141_1065_51

51. 4-Guanidinobutanoate amidinohydrolase, EC 3.5.3.7
   4 Guanidinobutanoate + H2O -> 4-Aminobutanoate + Urea  (cytosol)
   Genes: k141_785_88

52. L hydroxyproline reductase  NAD, EC 1.5.1.12, 1.5.1.2
   L 1 Pyrroline 3 hydroxy 5 carboxylate + 2 H+ + Nicotinamide adenine dinucleotide - reduced -> Trans 4 Hydroxy L proline + Nicotinamide adenine dinucleotide  (cytosol)
   Genes: k141_145_14

53. L hydroxyproline reductase  NADP, EC 1.5.1.12, 1.5.1.2
   L 1 Pyrroline 3 hydroxy 5 carboxylate + 2 H+ + Nicotinamide adenine dinucleotide phosphate - reduced <-> Trans 4 Hydroxy L proline + Nicotinamide adenine dinucleotide phosphate  (cytosol)
   Genes: k141_145_14

54. Trans-4-Hydroxy-L-proline:NAD+ 5-oxidoreductase Arginine and proline metabolism EC:1.5.1.2, EC 1.5.1.12
   Trans 4 Hydroxy L proline + Nicotinamide adenine dinucleotide <-> L 1 Pyrroline 3 hydroxy 5 carboxylate + 2 H+ + Nicotinamide adenine dinucleotide - reduced  (cytosol)
   Genes: k141_232_79

55. L-1-pyrroline-3-hydroxy-5-carboxylate dehydrogenase, EC 1.2.1.88, 1.5.1.12
   L 1 Pyrroline 3 hydroxy 5 carboxylate + 2 H2O + Nicotinamide adenine dinucleotide -> L erythro 4 Hydroxyglutamate + H+ + Nicotinamide adenine dinucleotide - reduced  (cytosol)
   Genes: k141_232_79

56. PY5CCR
   L 1 Pyrroline 3 hydroxy 5 carboxylate + Nicotinamide adenine dinucleotide - reduced + 2 H+ -> Trans 4 Hydroxy L proline + Nicotinamide adenine dinucleotide  (cytosol)
   Genes: k141_145_14

57. PY5CCR2
   L 1 Pyrroline 3 hydroxy 5 carboxylate + Nicotinamide adenine dinucleotide phosphate - reduced + 2 H+ -> Trans 4 Hydroxy L proline + Nicotinamide adenine dinucleotide phosphate  (cytosol)
   Genes: k141_145_14

58. PY5CDHE
   L 1 Pyrroline 3 hydroxy 5 carboxylate + 2 H2O + Nicotinamide adenine dinucleotide phosphate -> L erythro 4 Hydroxyglutamate + H+ + Nicotinamide adenine dinucleotide phosphate - reduced  (cytosol)
   Genes: k141_232_79

Genes: k141_1065_49, k141_143_33, k141_162_77, k141_1065_51, k141_298_1, k141_924_13, k141_993_6, k141_547_9, k141_1042_38, k141_1065_13, k141_547_11, k141_116_22, k141_818_70, k141_113_20, k141_785_88, k141_547_10, k141_1079_124, k141_527_43, k141_55_24, k141_806_45, k141_669_113, k141_785_90, k141_669_46, k141_203_44, k141_547_8, k141_162_76, k141_1079_112, k141_113_104, k141_113_105, k141_166_45, k141_179_21, k141_298_6, k141_55_20, k141_669_47, k141_824_20, k141_806_39, k141_806_40, k141_736_76, k141_145_14, k141_232_79, k141_1055_43, k141_1115_2, k141_1079_118, k141_647_3, k141_824_103, k141_162_74, k141_162_73, k141_162_75, k141_113_19, k141_143_32, k141_405_16, k141_43_25, k141_818_23